One subsystem of BiGGr 562_55805, a genome-scale metabolic model of Escherichia coli (genome 562.55805): 39 reactions and 11 genes.
The model file names no subsystems; reactions are grouped by the subsystem or pathway that their identifiers have in BiGG, VMH, KEGG or MetaCyc, so a group may be only a fragment of its pathway.

1. Glycerophosphodiester phosphodiesterase (Glycerophosphocholine), EC 3.1.4.2, 3.1.4.46
   choline alfoscerate + H2O → choline + sn-glycerol 3-phosphate(2-) + hydron  (cytosol)
   Genes: ALJNPMLL_00379

2. CDP-diacylglycerol synthetase (n-C16:0), EC 2.7.7.41
   CTP(4-) + hydron + 1,2-dihexadecanoyl-sn-glycerol-3-phosphate(2-) → CDP-dipalmitoyl-sn-glycerol(2-) + diphosphate(3-)  (cytosol)
   Genes: ALJNPMLL_03891

3. CDP-Diacylglycerol pyrophostatase (n-C16:0), EC 3.6.1.26
   CDP-dipalmitoyl-sn-glycerol(2-) + H2O → cytidine 5'-monophosphate(2-) + 2 hydron + 1,2-dihexadecanoyl-sn-glycerol-3-phosphate(2-)  (cytosol)
   Genes: ALJNPMLL_04556

4. aldose reductase (acetol)
   hydroxyacetone + hydron + NADH(2-) → (R)-propane-1,2-diol + NAD(1-)  (cytosol)
   Genes: ALJNPMLL_04519

5. Phosphatidate phosphatase (n-C16:0), EC 3.1.3.4
   H2O + 1,2-dihexadecanoyl-sn-glycerol-3-phosphate(2-) → 1,2-dipalmitoyl-sn-glycerol + phosphate  (cytosol)
   Genes: ALJNPMLL_02667

6. diacylglycerol kinase (n-C16:0), EC 2.7.1.107
   1,2-dipalmitoyl-sn-glycerol + ATP(4-) → ADP(3-) + hydron + 1,2-dihexadecanoyl-sn-glycerol-3-phosphate(2-)  (cytosol)
   Genes: ALJNPMLL_04412

7. Glycerophosphodiester phosphodiesterase (Glycerophosphoinositol), EC 3.1.4.44
   1-(sn-glycero-3-O-phosphonato)-1D-myo-inositol + H2O → sn-glycerol 3-phosphate(2-) + hydron + myo-inositol  (cytosol)
   Genes: ALJNPMLL_00379

8. Glycerophosphodiester phosphodiesterase (Glycerophosphocholine), EC 3.1.4.2, 3.1.4.46
   choline alfoscerate + H2O → choline + sn-glycerol 3-phosphate(2-) + hydron  (periplasm)
   Genes: ALJNPMLL_01674

9. Glycerophosphodiester phosphodiesterase (Glycerophosphoinositol), EC 3.1.4.44
   1-(sn-glycero-3-O-phosphonato)-1D-myo-inositol + H2O → sn-glycerol 3-phosphate(2-) + hydron + myo-inositol  (periplasm)
   Genes: ALJNPMLL_01674

10. Glycerophosphodiester phosphodiesterase (Glycerophosphoserine), EC 3.1.4.46
   sn-glycero-3-phosphoserine(1-) + H2O → sn-glycerol 3-phosphate(2-) + hydron + L-serine  (periplasm)
   Genes: ALJNPMLL_01674

11. Glycerophosphodiester phosphodiesterase (Glycerophosphoglycerol), EC 3.1.4.46
   sn-glycero-3-phosphoglycerol(1-) + H2O → sn-glycerol 3-phosphate(2-) + glycerol + hydron  (cytosol)
   Genes: ALJNPMLL_00379

12. Lysophospholipase L2 (2-acylglycerophosphoethanolamine, n-C14:0)
   PE(0:0/14:0) + H2O → glycerophosphatidylethanolamine + hydron + tetradecanoate  (cytosol)
   Genes: ALJNPMLL_04665

13. Glycerophosphodiester phosphodiesterase (Glycerophosphoethanolamine), EC 3.1.4.2, 3.1.4.46
   glycerophosphatidylethanolamine + H2O → ethanolaminium(1+) + sn-glycerol 3-phosphate(2-) + hydron  (cytosol)
   Genes: ALJNPMLL_00379

14. Phospholipase A1 (phosphatidylethanolamine, n-C16:0) (periplasm), EC 3.1.1.32
   H2O + 1,2-dihexadecanoyl-sn-glycero-3-phosphoethanolamine zwitterion → 2-hexadecanoyl-sn-glycero-3-phosphoethanolamine zwitterion + hydron + hexadecanoate  (periplasm)
   Genes: ALJNPMLL_04669

15. Lysophospholipase L2 (2-acylglycerophosphoethanolamine, n-C18:0), EC 3.1.1.5
   2-octadecanoyl-sn-glycero-3-phosphoethanolamine + H2O → glycerophosphatidylethanolamine + hydron + octadecanoate  (cytosol)
   Genes: ALJNPMLL_04665

16. 2-acyl-glycerophospho-ethanolamine acyltransferase (n-C18:0), EC 2.3.1.40
   2-octadecanoyl-sn-glycero-3-phosphoethanolamine + ATP(4-) + octadecanoate → adenosine 5'-monophosphate(2-) + 1,2-distearoylphosphatidylethanolamine zwitterion + diphosphate(3-)  (cytosol)
   Genes: ALJNPMLL_01013

17. Phospholipase A1 (phosphatidylethanolamine, n-C18:0) (periplasm), EC 3.1.1.32
   H2O + 1,2-distearoylphosphatidylethanolamine zwitterion → 2-octadecanoyl-sn-glycero-3-phosphoethanolamine + hydron + octadecanoate  (periplasm)
   Genes: ALJNPMLL_04669

18. Phosphatidate phosphatase (periplasmic, n-C14:0)
   H2O + 1,2-dimyrsitoylphosphatidate(2-) → 1,2 ditetradecanoylglycerol + phosphate  (periplasm)
   Genes: ALJNPMLL_02667

19. Phosphatidate phosphatase (periplasmic, n-C16:0), EC 3.1.3.4
   H2O + 1,2-dihexadecanoyl-sn-glycerol-3-phosphate(2-) → 1,2-dipalmitoyl-sn-glycerol + phosphate  (periplasm)
   Genes: ALJNPMLL_02667

20. Glycerophosphodiester phosphodiesterase (Glycerophosphoserine), EC 3.1.4.46
   sn-glycero-3-phosphoserine(1-) + H2O → sn-glycerol 3-phosphate(2-) + hydron + L-serine  (cytosol)
   Genes: ALJNPMLL_00379

21. Lysophospholipase L1 (2-acylglycerophosphoglycerol, n-C18:0) (periplasm)
   1-octadecanoyl-sn-glycero-3-phospho-(1'-sn-glycerol)(1-) + H2O → sn-glycero-3-phosphoglycerol(1-) + hydron + octadecanoate  (periplasm)
   Genes: ALJNPMLL_03569

22. Glycerophosphodiester phosphodiesterase (Glycerophosphoglycerol), EC 3.1.4.46
   sn-glycero-3-phosphoglycerol(1-) + H2O → sn-glycerol 3-phosphate(2-) + glycerol + hydron  (periplasm)
   Genes: ALJNPMLL_01674

23. Lysophospholipase L1 (2-acylglycerophosphoglycerol, n-C16:0) (periplasm)
   1-hexadecanoyl-sn-glycero-3-phospho-(1'-sn-glycerol)(1-) + H2O → sn-glycero-3-phosphoglycerol(1-) + hydron + hexadecanoate  (periplasm)
   Genes: ALJNPMLL_03569

24. Phospholipase A2 (phosphatidylethanolamine, n-C16:0) (periplasm)
   H2O + 1,2-dihexadecanoyl-sn-glycero-3-phosphoethanolamine zwitterion → 1-hexadecanoyl-sn-glycero-3-phosphoethanolamine zwitterion + hydron + hexadecanoate  (periplasm)
   Genes: ALJNPMLL_04669

25. Lysophospholipase L1 (2-acylglycerophosphoethanolamine, n-C16:0) (periplasm)
   1-hexadecanoyl-sn-glycero-3-phosphoethanolamine zwitterion + H2O → glycerophosphatidylethanolamine + hydron + hexadecanoate  (periplasm)
   Genes: ALJNPMLL_03569

26. Glycerophosphodiester phosphodiesterase (Glycerophosphoethanolamine), EC 3.1.4.2, 3.1.4.46
   glycerophosphatidylethanolamine + H2O → ethanolaminium(1+) + sn-glycerol 3-phosphate(2-) + hydron  (periplasm)
   Genes: ALJNPMLL_01674

27. Lysophospholipase L1 (2-acylglycerophosphotidate, n-C18:0) (periplasm), EC 3.1.1.5
   1-stearoyl-sn-glycero-3-phosphate(2-) + H2O → sn-glycerol 3-phosphate(2-) + hydron + octadecanoate  (periplasm)
   Genes: ALJNPMLL_03569

28. Lysophospholipase L1 (2-acylglycerophosphoethanolamine, n-C14:0) (periplasm)
   1-myristoyl-sn-glycero-3-phosphoethanolamine zwitterion + H2O → glycerophosphatidylethanolamine + hydron + tetradecanoate  (periplasm)
   Genes: ALJNPMLL_03569

29. Lysophospholipase L1 (2-acylglycerophosphoglycerol, n-C14:0) (periplasm)
   1-tetradecanoyl-sn-glycero-3-phospho-(1'-sn-glycerol)(1-) + H2O → sn-glycero-3-phosphoglycerol(1-) + hydron + tetradecanoate  (periplasm)
   Genes: ALJNPMLL_03569

30. Lysophospholipase L2 (2-acylglycerophosphoethanolamine, n-C16:0), EC 3.1.1.5
   2-hexadecanoyl-sn-glycero-3-phosphoethanolamine zwitterion + H2O → glycerophosphatidylethanolamine + hydron + hexadecanoate  (cytosol)
   Genes: ALJNPMLL_04665

31. 2-acyl-glycerophospho-ethanolamine acyltransferase (n-C16:0), EC 2.3.1.40
   2-hexadecanoyl-sn-glycero-3-phosphoethanolamine zwitterion + ATP(4-) + hexadecanoate → adenosine 5'-monophosphate(2-) + 1,2-dihexadecanoyl-sn-glycero-3-phosphoethanolamine zwitterion + diphosphate(3-)  (cytosol)
   Genes: ALJNPMLL_01013

32. Phospholipase A2 (phosphatidate, n-C16:0) (periplasm), EC 3.1.1.4
   H2O + 1,2-dihexadecanoyl-sn-glycerol-3-phosphate(2-) → 1-palmitoyl-sn-glycerol 3-phosphate(2-) + hydron + hexadecanoate  (periplasm)
   Genes: ALJNPMLL_04669

33. Lysophospholipase L1 (2-acylglycerophosphotidate, n-C16:0) (periplasm), EC 3.1.1.5
   1-palmitoyl-sn-glycerol 3-phosphate(2-) + H2O → sn-glycerol 3-phosphate(2-) + hydron + hexadecanoate  (periplasm)
   Genes: ALJNPMLL_03569

34. Lysophospholipase L1 (2-acylglycerophosphotidate, n-C12:0) (periplasm), EC 3.1.1.5
   1-lauroyl-sn-glycerol 3-phosphate(2-) + H2O → dodecanoate + sn-glycerol 3-phosphate(2-) + hydron  (periplasm)
   Genes: ALJNPMLL_03569

35. Lysophospholipase L1 (2-acylglycerophosphoethanolamine, n-C12:0) (periplasm)
   PE(12:0/0:0) + H2O → dodecanoate + glycerophosphatidylethanolamine + hydron  (periplasm)
   Genes: ALJNPMLL_03569

36. Phospholipase A2 (phosphatidylethanolamine, n-C18:0) (periplasm)
   H2O + 1,2-distearoylphosphatidylethanolamine zwitterion → 1-stearoyl-sn-glycero-3-phosphoethanolamine + hydron + octadecanoate  (periplasm)
   Genes: ALJNPMLL_04669

37. Lysophospholipase L1 (2-acylglycerophosphoethanolamine, n-C18:0) (periplasm)
   1-stearoyl-sn-glycero-3-phosphoethanolamine + H2O → glycerophosphatidylethanolamine + hydron + octadecanoate  (periplasm)
   Genes: ALJNPMLL_03569

38. diacylglycerol kinase (n-C14:0)
   1,2 ditetradecanoylglycerol + ATP(4-) → ADP(3-) + hydron + 1,2-dimyrsitoylphosphatidate(2-)  (cytosol)
   Genes: ALJNPMLL_04412

39. Phosphatidate phosphatase (n-C14:0)
   H2O + 1,2-dimyrsitoylphosphatidate(2-) → 1,2 ditetradecanoylglycerol + phosphate  (cytosol)
   Genes: ALJNPMLL_02667

Genes: ALJNPMLL_00379, ALJNPMLL_01674, ALJNPMLL_04665, ALJNPMLL_04669, ALJNPMLL_01013, ALJNPMLL_03891, ALJNPMLL_02667, ALJNPMLL_04556, ALJNPMLL_04519, ALJNPMLL_03569, ALJNPMLL_04412

Subsystem: Glycerophospholipid metabolism